conversion of succinate to propanoate in an organism or community that the file does not name
Subsystem of agita_genomic (mishakula-group/Dechloromonas_agitata_GSM), a genome-scale metabolic model of an organism or community that the file does not name. It holds 3 reactions and 5 genes.

1. (R)-Methylmalonyl-CoA CoA-carbonylmutase, EC 5.4.99.2
   L-methylmalonyl-CoA-c0 <=> Succinyl-CoA-c0  (cytosol)
   Genes: NZ_KI912532_1_1102916_1105012

2. Propanoyl-CoA: succinate CoA-transferase, EC 2.8.3.27
   Succinate-c0 + Propionyl-CoA-c0 <=> Succinyl-CoA-c0 + Propionate  (cytosol)
   Genes: NZ_KI912532_1_2319386_2317923

3. methylmalonyl-CoA carboxy-lyase, EC 4.1.1.9
   H+-c0 + L-methylmalonyl-CoA-c0 => CO2-c0 + Propionyl-CoA-c0  (cytosol)
   Genes: NZ_KI912532_1_1106074_1107603 or NZ_KI912532_1_2701574_2702806 or NZ_KI912532_1_789041_790645